Model Exported from COBRA Toolbox (hongzhonglu/yeast_GEM_multi_omics_analysis): Complex alcohol metabolism
Organism: Saccharomyces cerevisiae S288C
14 reactions and 14 genes.

1. 3-methyl-2-oxobutanoate decarboxylase
   3-methyl-2-oxobutanoate + H+ → CO2 + isobutyraldehyde  (cytoplasm)
   Genes: PDC6 or PDC1 or PDC5

2. aldehyde dehydrogenase (isobutyl alcohol, NAD)
   H+ + isobutyraldehyde + NADH → isobutanol + NAD  (cytoplasm)
   Genes: ADH5 or SFA1 or ADH1

3. alcohol acetyltransferase (isobutyl alcohol)
   acetyl-CoA + isobutanol → CoA + isobutyl acetate  (cytoplasm)
   Genes: ATF2 or ATF1

4. 3-methyl-2-oxopentanoate decarboxylase
   (S)-3-methyl-2-oxopentanoate + H+ → 2-methylbutanal + CO2  (cytoplasm)
   Genes: THI3 or PDC6 or PDC1 or PDC5

5. aldehyde dehydrogenase (2-methylbutanol, NAD)
   2-methylbutanal + H+ + NADH → 2-methylbutanol + NAD  (cytoplasm)
   Genes: ADH5 or SFA1 or ADH1

6. alcohol acetyltransferase (2-methylbutanol)
   2-methylbutanol + acetyl-CoA → 2-methylbutyl acetate + CoA  (cytoplasm)
   Genes: ATF2 or ATF1

7. aldehyde dehydrogenase (2-methylbutanol, NADP)
   2-methylbutanal + H+ + NADPH → 2-methylbutanol + NADP(+)  (cytoplasm)
   Genes: ADH7 or YPR1 or ADH6

8. alcohol acetyltransferase (ethanol)
   acetyl-CoA + ethanol → CoA + ethyl acetate  (cytoplasm)
   Genes: ATF2 or ATF1

9. alcohol acetyltransferase (phenylethanol alcohol)
   2-phenylethanol + acetyl-CoA → CoA + phenethyl acetate  (cytoplasm)
   Genes: ATF2 or ATF1

10. aldehyde dehydrogenase (2-methylbutanol, NAD)
   2-methylbutanal + H+ + NADH → 2-methylbutanol + NAD  (cytoplasm)
   Genes: ADH4 or ADH3

11. aldehyde dehydrogenase (isoamyl alcohol, NAD)
   3-methylbutanal + H+ + NADH → isoamylol + NAD  (cytoplasm)
   Genes: ADH5 or SFA1 or ADH1
   Note: MetaNetX ID curated (PR #220)

12. alcohol acetyltransferase (isoamyl alcohol)
   acetyl-CoA + isoamylol → CoA + isoamyl acetate  (cytoplasm)
   Genes: ATF2 or ATF1

13. aldehyde dehydrogenase (isoamyl alcohol, NAD)
   3-methylbutanal + H+ + NADH → isoamylol + NAD  (cytoplasm)
   Genes: ADH4 or ADH3
   Note: MetaNetX ID curated (PR #220)

14. aldehyde dehydrogenase (isobutyl alcohol, NAD)
   H+ + isobutyraldehyde + NADH → isobutanol + NAD  (cytoplasm)
   Genes: ADH4 or ADH3